One subsystem of 1225197.5 (emmamglass/Bacterial_Pathogens_GENRE_Database), a genome-scale metabolic model of Streptococcus mutans B04Sm5: 11 reactions and 11 genes.
The model file names no subsystems; reactions are grouped by the subsystem or pathway that their identifiers have in BiGG, VMH, KEGG or MetaCyc, so a group may be only a fragment of its pathway.
Identifiers like smu:SMU_1271 are KEGG genes, often of other species, which seem to stand in for this genome's matching genes.

- ATP + PRPP → Phosphoribosyl-ATP + PPi + H+ in the cytosol. Phosphoribosyladenosine Triphosphate:Pyrophosphate Phosphoribosyltransferase (EC 2.4.2.17), encoded by smu:SMU_1271 or smu:SMU_1272.
- H2O + Phosphoribosyl-ATP → PPi + 2 H+ + Phosphoribosyl-AMP in the cytosol. Phosphoribosyl-Atp Pyrophosphatase (EC 3.6.1.31), encoded by smc:SmuNN2025_0793.
- Phosphoribosyl-AMP + H2O ⇌ phosphoribosylformiminoaicar-phosphate in the cytosol. 1-(5-phospho-D-ribosyl)-AMP 1,6-hydrolase (EC 3.5.4.19), encoded by smu:SMU_1263.
- phosphoribosylformiminoaicar-phosphate ⇌ phosphoribulosylformimino-AICAR-phosphate in the cytosol. 1-(5-Phosphoribosyl)-5-[(5-Phosphoribosylamino)Methylideneamino]Imidazole-4-Carboxamide Ketol-Isomerase (EC 5.3.1.16), encoded by smu:SMU_1265.
- L-Glutamine + phosphoribulosylformimino-AICAR-phosphate → D-erythro-imidazol-glycerol-phosphate + AICAR + L-Glutamate + H+ in the cytosol. GLUTAMIDOTRANS-RXN (EC 2.4.2.-, 4.1.3.-, 4.3.2.10), encoded by smj:SMULJ23_0785 or smc:SmuNN2025_0791.
- imidazole acetol-phosphate + L-Glutamate ⇌ 2-Oxoglutarate + L-histidinol-phosphate in the cytosol. 5-Amino-2-oxopentanoate:2-oxoglutarate aminotransferase (EC 2.6.1.9), encoded by smut:SMUGS5_05700.
- L-histidinol-phosphate + H2O → L-Histidinol + Phosphate in the cytosol. HISTIDPHOS-RXN (EC 3.1.3.15), encoded by sib:SIR_0283.
- NAD + L-Histidinol ⇌ NADH + H+ + L-Histidinal in the cytosol. Histidinol dehydrogenase (EC 1.1.1.23), encoded by smut:SMUGS5_05685.
- L-Histidinal + H2O + NAD ⇌ NADH + 2 H+ + L-Histidine in the cytosol. Histidinal dehydrogenase (EC 1.1.1.23), encoded by smut:SMUGS5_05685.
- H+ + L-Histidine → Histamine + CO2 in the cytosol. L-Histidine Carboxy-Lyase (Histamine-Forming) (EC 4.1.1.22, 4.1.1.28), no gene assigned.
- D-erythro-imidazol-glycerol-phosphate → H2O + imidazole acetol-phosphate in the cytosol. D-erythro-1-(Imidazol-4-yl)glycerol 3-phosphate hydro-lyase (EC 4.2.1.19), encoded by smu:SMU_1268.

Genes: smu:SMU_1271, smu:SMU_1272, smj:SMULJ23_0785, smc:SmuNN2025_0791, smu:SMU_1263, sib:SIR_0283, smc:SmuNN2025_0793, smu:SMU_1265, smut:SMUGS5_05685, smut:SMUGS5_05700, smu:SMU_1268

Subsystem: Histidine metabolism